A KEGG organism pathway
Organism: Apteryx mantelli mantelli (North Island brown kiwi) (Eukaryotes > Animals > Birds > Palaeognathae) (part 3 of 11)
Genes are placed on KEGG's reference pathway by orthology. The organism may not use every step.

[Reaction sequence 30]
3) Guanine <=> Xanthine. Guanine + H2O <=> Xanthine + Ammonia (R01676, EC 3.5.4.3). Catalysed by guanine deaminase: GDA (106490941).
4) Xanthine <=> Urate. Reaction R02103 (XDH), as in step 7 of reaction sequence 9. Alternatively: Reaction R02107 (XDH), as in step 7 of reaction sequence 9.

[Reaction sequence 31 (genes listed for only part of it)]
1) UDP-N-acetyl-alpha-D-glucosamine <=> N-Acetyl-D-mannosamine. UDP-N-acetyl-alpha-D-glucosamine + H2O <=> N-Acetyl-D-mannosamine + UDP (R00414, EC 3.2.1.183). Catalysed by bifunctional UDP-N-acetylglucosamine 2-epimerase / N-acetylmannosamine kinase: GNE (106487477).
2) N-Acetyl-D-mannosamine <=> N-Acetyl-D-mannosamine 6-phosphate. ATP + N-Acetyl-D-mannosamine <=> ADP + N-Acetyl-D-mannosamine 6-phosphate (R02705, EC 2.7.1.60). Catalysed by bifunctional UDP-N-acetylglucosamine 2-epimerase / N-acetylmannosamine kinase: GNE.
3) N-Acetyl-D-mannosamine 6-phosphate <=> N-Acetylneuraminate 9-phosphate. N-Acetylneuraminate 9-phosphate + Orthophosphate <=> N-Acetyl-D-mannosamine 6-phosphate + Phosphoenolpyruvate + H2O (R04435, EC 2.5.1.56, 2.5.1.57). Catalysed by sialic acid synthase: NANS (106487451).
4) N-Acetylneuraminate 9-phosphate <=> N-Acetylneuraminate. N-Acetylneuraminate 9-phosphate + H2O <=> N-Acetylneuraminate + Orthophosphate (R01805, EC 3.1.3.29). Catalysed by N-acylneuraminate-9-phosphatase: NANP (106485424).
5) N-Acetylneuraminate <=> CMP-N-acetylneuraminate. CTP + N-Acetylneuraminate <=> Diphosphate + CMP-N-acetylneuraminate (R01117, EC 2.7.7.43). Catalysed by N-acylneuraminate/3-deoxy-D-glycero-D-galacto-nononate cytidylyltransferase: CMAS (106488296).
6) CMP-N-acetylneuraminate <=> CMP-N-glycoloylneuraminate. Reaction R01115. No gene is listed for this step.

[Reaction sequence 32]
1) L-Tyrosine <=> 3-Iodo-L-tyrosine. Hydroiodic acid + 3-Iodo-L-tyrosine <=> Iodine + L-Tyrosine (R03539, EC 1.11.1.8). Catalysed by thyroid peroxidase: TPO (106492987).
2) 3-Iodo-L-tyrosine <=> 3,5-Diiodo-L-tyrosine. Hydroiodic acid + 3,5-Diiodo-L-tyrosine <=> 3-Iodo-L-tyrosine + Iodine (R03973, EC 1.11.1.8). Catalysed by thyroid peroxidase: TPO.
3) 3,5-Diiodo-L-tyrosine <=> Triiodothyronine. 3-Iodo-L-tyrosine + 3,5-Diiodo-L-tyrosine + Hydrogen peroxide <=> Triiodothyronine + Dehydroalanine + 2 H2O (R03953, EC 1.11.1.8). Catalysed by thyroid peroxidase: TPO.
4) From the product of step 2: 3,5-Diiodo-L-tyrosine <=> Thyroxine. 2 3,5-Diiodo-L-tyrosine + Hydrogen peroxide <=> Thyroxine + Dehydroalanine + 2 H2O (R03208, EC 1.11.1.8). Catalysed by thyroid peroxidase: TPO.

[Reaction sequence 33]
1) L-Methionine <=> S-Adenosyl-L-methionine. Orthophosphate + Diphosphate + S-Adenosyl-L-methionine <=> ATP + L-Methionine + H2O (R00177, EC 2.5.1.6). Catalysed by S-adenosylmethionine synthetase: 106482502, 106493381, MAT2B (106493560), MAT2A (106493803).
2) S-Adenosyl-L-methionine <=> S-Adenosyl-L-homocysteine. S-Adenosyl-L-methionine + DNA cytosine <=> S-Adenosyl-L-homocysteine + 5-Methylcytosine in DNA (R04858, EC 2.1.1.37). Catalysed by DNA (cytosine-5)-methyltransferase 1: DNMT1 (106500205).
3) S-Adenosyl-L-homocysteine <=> L-Homocysteine. S-Adenosyl-L-homocysteine + H2O <=> Adenosine + L-Homocysteine (R00192, EC 3.13.2.1). Catalysed by adenosylhomocysteinase: AHCYL2 (106484878), AHCY (106486229), AHCYL1 (106493199).
4) L-Serine + L-Homocysteine <=> L-Cystathionine. L-Serine + L-Homocysteine <=> L-Cystathionine + H2O (R01290, EC 4.2.1.22). Catalysed by cystathionine beta-synthase: 106483672, 106483673.

[Reaction sequence 34]
1) IMP <=> N6-(1,2-Dicarboxyethyl)-AMP. GTP + IMP + L-Aspartate <=> GDP + Orthophosphate + N6-(1,2-Dicarboxyethyl)-AMP (R01135, EC 6.3.4.4). Catalysed by adenylosuccinate synthase: ADSSL1 (106482996), ADSS (106485513), 106491464.
2) N6-(1,2-Dicarboxyethyl)-AMP <=> AMP. N6-(1,2-Dicarboxyethyl)-AMP <=> Fumarate + AMP (R01083, EC 4.3.2.2). Catalysed by adenylosuccinate lyase: ADSL (106488688).
3) AMP => ADP. ATP + AMP <=> 2 ADP (R00127, EC 2.7.4.3). Catalysed by adenylate kinase: AK7 (106483081), AK8 (106483748), AK4 (106487282), AK2 (106493299), AK1 (106495285), AK5 (106499465); adenylate kinase: AK6 (106495175); adenylate/nucleoside-diphosphate kinase: AK9. Alternatively: Nucleoside triphosphate + AMP <=> NDP + ADP (R00333, EC 2.7.4.10). Catalysed by nucleoside-triphosphate--adenylate kinase: AK3 (106496772).
4) ADP <=> ATP. ATP + NDP <=> ADP + Nucleoside triphosphate (R00331, EC 2.7.4.6). Catalysed by nucleoside-diphosphate kinase: NME7, NME2, 106493142, NME6, NME3, NME4; adenylate/nucleoside-diphosphate kinase: AK9.

[Reaction sequence 35]
1) 1-Phosphatidyl-D-myo-inositol <=> 1-Phosphatidyl-1D-myo-inositol 4-phosphate. ATP + 1-Phosphatidyl-D-myo-inositol <=> ADP + 1-Phosphatidyl-1D-myo-inositol 4-phosphate (R03361, EC 2.7.1.67). Catalysed by phosphatidylinositol 4-kinase A: PI4KA (106486856); phosphatidylinositol 4-kinase type 2: PI4K2A (106485087), PI4K2B (106498772); phosphatidylinositol 4-kinase B: PI4KB (106484830).
2) 1-Phosphatidyl-1D-myo-inositol 4-phosphate <=> 1-Phosphatidyl-D-myo-inositol 4,5-bisphosphate. ATP + 1-Phosphatidyl-1D-myo-inositol 4-phosphate <=> ADP + 1-Phosphatidyl-D-myo-inositol 4,5-bisphosphate (R03469, EC 2.7.1.68). Catalysed by 1-phosphatidylinositol-4-phosphate 5-kinase: PIP5K1B (106484414), PIP5K1A (106484829), PIP5K1C (106484848).
3) 1-Phosphatidyl-D-myo-inositol 4,5-bisphosphate <=> D-myo-Inositol 1,4,5-trisphosphate. 1-Phosphatidyl-D-myo-inositol 4,5-bisphosphate + H2O <=> D-myo-Inositol 1,4,5-trisphosphate + 1,2-Diacyl-sn-glycerol (R03435, EC 3.1.4.11). Catalysed by phosphatidylinositol phospholipase C, gamma-1: PLCG1 (106488145), 106494802; phosphatidylinositol phospholipase C, delta: PLCD1 (106494848), PLCD3 (106495647), 106499321; phosphatidylinositol phospholipase C, beta: PLCB2 (106486714), PLCB4 (106490470), PLCB1 (106490480); phosphatidylinositol phospholipase C, gamma-2: PLCG2 (106483269); phosphatidylinositol phospholipase C, epsilon: 106494113; phosphatidylinositol phospholipase C, zeta: PLCZ1 (106488477); phosphatidylinositol phospholipase C, eta: PLCH2 (106485763), PLCH1 (106497161).
4) D-myo-Inositol 1,4,5-trisphosphate <=> 1D-myo-Inositol 1,3,4,5-tetrakisphosphate. ATP + D-myo-Inositol 1,4,5-trisphosphate <=> ADP + 1D-myo-Inositol 1,3,4,5-tetrakisphosphate (R03433, EC 2.7.1.127). Catalysed by 1D-myo-inositol-triphosphate 3-kinase: ITPKB (106482717), ITPKA (106498245).

[Reaction sequence 36]
1) L-Tryptophan <=> 5-Hydroxy-L-tryptophan. Tetrahydrobiopterin + L-Tryptophan + Oxygen <=> 5-Hydroxy-L-tryptophan + Dihydrobiopterin + H2O (R01814, EC 1.14.16.4). Catalysed by tryptophan 5-monooxygenase: TPH2 (106488161), TPH1 (106497047).
2) 5-Hydroxy-L-tryptophan <=> Serotonin. 5-Hydroxy-L-tryptophan <=> Serotonin + CO2 (R02701, EC 4.1.1.28). Catalysed by aromatic-L-amino-acid/L-tryptophan decarboxylase: DDC (106492855).
3) Serotonin <=> N-Acetylserotonin. Acetyl-CoA + Serotonin <=> CoA + N-Acetylserotonin (R02911, EC 2.3.1.87). Catalysed by arylalkylamine N-acetyltransferase: AANAT (106485386).
4) N-Acetylserotonin <=> Melatonin. S-Adenosyl-L-methionine + N-Acetylserotonin <=> S-Adenosyl-L-homocysteine + Melatonin (R03130, EC 2.1.1.4). Catalysed by acetylserotonin O-methyltransferase: ASMT (106490940).

[Reaction sequence 37 (genes listed for only part of it)]
1) L-Histidine <=> Urocanate. L-Histidine <=> Urocanate + Ammonia (R01168, EC 4.3.1.3). Catalysed by histidine ammonia-lyase: HAL (106488376).
2) Urocanate <=> 4-Imidazolone-5-propanoate. 4-Imidazolone-5-propanoate <=> Urocanate + H2O (R02914, EC 4.2.1.49). Catalysed by urocanate hydratase: UROC1 (106498984).
3) 4-Imidazolone-5-propanoate <=> N-Formimino-L-glutamate. 4-Imidazolone-5-propanoate + H2O <=> N-Formimino-L-glutamate (R02288, EC 3.5.2.7). Catalysed by imidazolonepropionase: AMDHD1 (106488189).
4) N-Formimino-L-glutamate <=> N-Formyl-L-glutamate. Reaction R02286. No gene is listed for this step.
5) N-Formyl-L-glutamate <=> L-Glutamate. Reaction R00525. No gene is listed for this step.
  Alternative to steps 4-5: N-Formimino-L-glutamate <=> L-Glutamate. 5-Formiminotetrahydrofolate + L-Glutamate <=> Tetrahydrofolate + N-Formimino-L-glutamate (R02287, EC 2.1.2.5). Catalysed by glutamate formiminotransferase / formiminotetrahydrofolate cyclodeaminase: FTCD (106482291).

[Reaction sequence 38]
1) Glycine + Lipoylprotein <=> [Protein]-S8-aminomethyldihydrolipoyllysine + CO2 (R03425, EC 1.4.4.2). Catalysed by glycine cleavage system P protein (glycine dehydrogenase): GLDC (106496769).
2) [Protein]-S8-aminomethyldihydrolipoyllysine + Tetrahydrofolate <=> Dihydrolipoylprotein + 5,10-Methylenetetrahydrofolate + Ammonia (R04125, EC 2.1.2.10). Catalysed by glycine cleavage system T protein (aminomethyltransferase): 106492160, 106492161.
3) Dihydrolipoylprotein <=> Lipoylprotein. Dihydrolipoylprotein + NAD+ <=> Lipoylprotein + NADH + H+ (R03815, EC 1.8.1.4). Catalysed by dihydrolipoyl dehydrogenase: DLD (106487736).
4) From the substrate of step 2: Glycine + Tetrahydrofolate <=> Ammonia + 5,10-Methylenetetrahydrofolate. Glycine + Tetrahydrofolate + NAD+ <=> 5,10-Methylenetetrahydrofolate + Ammonia + CO2 + NADH + H+ (R01221, EC 1.4.1.27). Catalysed by glycine cleavage system P protein (glycine dehydrogenase): GLDC; dihydrolipoyl dehydrogenase: DLD; glycine cleavage system T protein (aminomethyltransferase): 106492160, 106492161; glycine cleavage system H protein: GCSH (106483326).

[Reaction sequence 39]
1) D-Galactose <=> alpha-D-Galactose (R10619, EC 5.1.3.3). Catalysed by aldose 1-epimerase: GALM (106499744).
2) alpha-D-Galactose <=> alpha-D-Galactose 1-phosphate. ATP + alpha-D-Galactose <=> ADP + alpha-D-Galactose 1-phosphate (R01092, EC 2.7.1.6). Catalysed by galactokinase: GALK1 (106483840).
3) alpha-D-Galactose 1-phosphate + UDP-glucose <=> UDP-alpha-D-galactose + D-Glucose 1-phosphate. UDP-glucose + alpha-D-Galactose 1-phosphate <=> D-Glucose 1-phosphate + UDP-alpha-D-galactose (R00955, EC 2.7.7.12). Catalysed by UDPglucose--hexose-1-phosphate uridylyltransferase: GALT (106493682).
4) UDP-alpha-D-galactose <=> UDP-glucose. UDP-glucose <=> UDP-alpha-D-galactose (R00291, EC 5.1.3.2). Catalysed by UDP-glucose 4-epimerase: GALE (106493306).

[Reaction sequence 40]
1) N-Acylsphingosine <=> Galactosylceramide. UDP-alpha-D-galactose + N-Acylsphingosine <=> UDP + Galactosylceramide (R01500, EC 2.4.1.47). Catalysed by ceramide galactosyltransferase: UGT8 (106492128), 106498896.
2) Galactosylceramide <=> Sulfatide. 3'-Phosphoadenylyl sulfate + Galactosylceramide <=> Adenosine 3',5'-bisphosphate + Sulfatide (R04017, EC 2.8.2.11). Catalysed by galactosylceramide sulfotransferase: GAL3ST1 (106494522).
3) New starting compound: 1-Alkyl-2-acylglycerol <=> Galactosyl-1-alkyl-2-acylglycerol. 1-Alkyl-2-acylglycerol + UDP-alpha-D-galactose <=> Galactosyl-1-alkyl-2-acylglycerol + UDP (R10804, EC 2.4.1.47). Catalysed by ceramide galactosyltransferase: UGT8, 106498896.
4) Galactosyl-1-alkyl-2-acylglycerol <=> Seminolipid. 3'-Phosphoadenylyl sulfate + Galactosyl-1-alkyl-2-acylglycerol <=> Adenosine 3',5'-bisphosphate + Seminolipid (R10805, EC 2.8.2.11). Catalysed by galactosylceramide sulfotransferase: GAL3ST1.

[Reaction sequence 41 (genes listed for only part of it)]
1) Dermatan sulfate <=> (GalNAc)2 (GlcA)1 (LIdoA)1 (S)3. Reaction R07820. No gene is listed for this step.
2) (GalNAc)2 (GlcA)1 (LIdoA)1 (S)3 <=> (GalNAc)2 (GlcA)1 (LIdoA)1 (S)2. G13041 + H2O <=> G13042 + Sulfate (R07821, EC 3.1.6.13). Catalysed by iduronate 2-sulfatase: IDS.
3) (GalNAc)2 (GlcA)1 (LIdoA)1 (S)2 <=> (GalNAc)2 (GlcA)1 (S)2. G13042 + H2O <=> G12336 + L-Iduronic acid (R07822, EC 3.2.1.76). Catalysed by L-iduronidase: IDUA.
4) (GalNAc)2 (GlcA)1 (S)2 <=> (GalNAc)2 (GlcA)1 (S)1. G12336 + H2O <=> G13043 + Sulfate (R07823, EC 3.1.6.12). Catalysed by arylsulfatase B: 106487821.
5) (GalNAc)2 (GlcA)1 (S)1 <=> DWA-2. G13043 + H2O <=> DWA-2 + N-Acetylgalactosamine (R07824, EC 3.2.1.35). Catalysed by hyaluronoglucosaminidase: HYAL2 (106485952), HYAL1 (106485966), 106487046, HYAL3 (106495129), HYAL4 (106495897), 106495899, 106495911.

[Reaction sequence 42]
1) Acetyl-CoA <=> Malonyl-CoA. ATP + Acetyl-CoA + HCO3- <=> ADP + Orthophosphate + Malonyl-CoA (R00742, EC 6.4.1.2). Catalysed by acetyl-CoA carboxylase / biotin carboxylase 2: ACACB (106487455); acetyl-CoA carboxylase / biotin carboxylase 1: ACACA (106493068).
2) Malonyl-CoA <=> Malonyl-[acyl-carrier protein]. Malonyl-CoA + Acyl-carrier protein <=> CoA + Malonyl-[acyl-carrier protein] (R01626, EC 2.3.1.39, 2.3.1.85). Catalysed by [acyl-carrier-protein] S-malonyltransferase: MCAT (106488308); fatty acid synthase, animal type: FASN.
3) From the substrate of step 1: Acetyl-CoA <=> Acetyl-[acyl-carrier protein]. Acetyl-CoA + Acyl-carrier protein <=> CoA + Acetyl-[acyl-carrier protein] (R01624, EC 2.3.1.85). Catalysed by fatty acid synthase, animal type: FASN.
4) Acetyl-[acyl-carrier protein] + Malonyl-[acyl-carrier protein] <=> Acetoacetyl-[acp]. Reaction R04355 (FASN, OXSM), as in step 1 of reaction sequence 1.

[Reaction sequence 43]
1) sn-Glycerol 3-phosphate <=> 1-Acyl-sn-glycerol 3-phosphate. sn-Glycerol 3-phosphate + Acyl-CoA <=> 1-Acyl-sn-glycerol 3-phosphate + CoA (R00851, EC 2.3.1.15). Catalysed by glycerol-3-phosphate O-acyltransferase 1/2: GPAM (106483729), GPAT2 (106493807); glycerol-3-phosphate O-acyltransferase 3/4: GPAT4 (106487783), 106494834, 106494838.
2) 1-Acyl-sn-glycerol 3-phosphate <=> Phosphatidate. Phosphatidate + CoA <=> 1-Acyl-sn-glycerol 3-phosphate + Acyl-CoA (R02241, EC 2.3.1.51). Catalysed by lysophosphatidate acyltransferase: AGPAT2 (106483771), 106496109, AGPAT1 (106497448); lysocardiolipin and lysophospholipid acyltransferase: LCLAT1 (106490433); lysophospholipid acyltransferase 1/2: MBOAT2 (106494724), MBOAT1 (106500329); lysophosphatidic acid acyltransferase / lysophosphatidylinositol acyltransferase: AGPAT3 (106483680), AGPAT4 (106486823); lysophosphatidiate acyltransferase: AGPAT5 (106493229).
3) Phosphatidate <=> 1,2-Diacyl-sn-glycerol. Phosphatidate + H2O <=> 1,2-Diacyl-sn-glycerol + Orthophosphate (R02239, EC 3.1.3.4). Catalysed by phospholipid phosphatase: 106486389, 106486390, PLPP3 (106499833); phosphatidate phosphatase LPIN: LPIN2 (106484636), LPIN3 (106488208), LPIN1 (106494727).
4) 1,2-Diacyl-sn-glycerol <=> Triacylglycerol. Triacylglycerol + CoA <=> 1,2-Diacyl-sn-glycerol + Acyl-CoA (R02251, EC 2.3.1.20). Catalysed by diacylglycerol O-acyltransferase 1: 106485793, DGAT1 (106487807); diacylglycerol O-acyltransferase 2: 106482698, 106486174, 106494604.

[Reaction sequence 44]
1) D-Fructose 6-phosphate <=> D-Glucosamine 6-phosphate. L-Glutamine + D-Fructose 6-phosphate <=> L-Glutamate + D-Glucosamine 6-phosphate (R00768, EC 2.6.1.16). Catalysed by glutamine---fructose-6-phosphate transaminase (isomerizing): GFPT1 (106486038), GFPT2 (106493432).
2) D-Glucosamine 6-phosphate <=> N-Acetyl-D-glucosamine 6-phosphate. Acetyl-CoA + D-Glucosamine 6-phosphate <=> CoA + N-Acetyl-D-glucosamine 6-phosphate (R02058, EC 2.3.1.4). Catalysed by glucosamine-phosphate N-acetyltransferase: GNPNAT1 (106489543).
3) N-Acetyl-D-glucosamine 6-phosphate <=> N-Acetyl-alpha-D-glucosamine 1-phosphate (R08193, EC 5.4.2.3). Catalysed by phosphoacetylglucosamine mutase: PGM3 (106489655).
4) N-Acetyl-alpha-D-glucosamine 1-phosphate <=> UDP-N-acetyl-alpha-D-glucosamine. UTP + N-Acetyl-alpha-D-glucosamine 1-phosphate <=> Diphosphate + UDP-N-acetyl-alpha-D-glucosamine (R00416, EC 2.7.7.23). Catalysed by UDP-N-acetylglucosamine/UDP-N-acetylgalactosamine diphosphorylase: UAP1L1 (106494268), UAP1 (106499709).

[Reaction sequence 45]
1) L-Ornithine <=> L-Glutamate 5-semialdehyde. L-Ornithine + 2-Oxoglutarate <=> L-Glutamate 5-semialdehyde + L-Glutamate (R00667, EC 2.6.1.13). Catalysed by ornithine--oxo-acid transaminase: OAT (106486374).
2) L-Glutamate 5-semialdehyde <=> (S)-1-Pyrroline-5-carboxylate. L-Glutamate 5-semialdehyde <=> (S)-1-Pyrroline-5-carboxylate + H2O (R03314). Non-enzymatic.
3) (S)-1-Pyrroline-5-carboxylate <=> L-Proline. L-Proline + NAD+ <=> (S)-1-Pyrroline-5-carboxylate + NADH + H+ (R01248, EC 1.5.1.2). Catalysed by pyrroline-5-carboxylate reductase: PYCR1 (106487098), PYCRL (106496331). Alternatively: L-Proline + NADP+ <=> (S)-1-Pyrroline-5-carboxylate + NADPH + H+ (R01251, EC 1.5.1.2). Catalysed by pyrroline-5-carboxylate reductase: PYCR1, PYCRL.
4) L-Proline <=> (S)-1-Pyrroline-5-carboxylate. L-Proline + Quinone <=> (S)-1-Pyrroline-5-carboxylate + Hydroquinone (R01253, EC 1.5.5.2). Catalysed by proline dehydrogenase: 106494536.

[Reaction sequence 46]
1) C22970 <=> C22971. C22970 + H2O <=> C22971 + Hexadecanoic acid (R13398, EC 3.-.-.-). Catalysed by GPI inositol-deacylase: PGAP1 (106492355).
2) C22971 <=> C22963. C22971 + H2O <=> C22963 + Ethanolamine phosphate (R13399, EC 3.1.-.-). Catalysed by ethanolamine phosphate phosphodiesterase: MPPE1 (106484386).
3) C22963 <=> C22964. C22963 + H2O <=> C22964 + Unsaturated fatty acid (R13394, EC 3.1.1.-). Catalysed by post-GPI attachment to proteins factor 3: PGAP3 (106486162).
4) C22964 <=> C22965. C22964 + Stearoyl-CoA <=> C22965 + CoA (R13396, EC 2.3.1.-). Catalysed by post-GPI attachment to proteins factor 2: PGAP2 (106494276).

[Reaction sequence 47]
1) 3-Phospho-D-glycerate <=> 3-Phosphonooxypyruvate. 3-Phospho-D-glycerate + NAD+ <=> 3-Phosphonooxypyruvate + NADH + H+ (R01513, EC 1.1.1.95). Catalysed by D-3-phosphoglycerate dehydrogenase / 2-oxoglutarate reductase: PHGDH (106499286).
2) 3-Phosphonooxypyruvate <=> O-Phospho-L-serine. O-Phospho-L-serine + 2-Oxoglutarate <=> 3-Phosphonooxypyruvate + L-Glutamate (R04173, EC 2.6.1.52). Catalysed by phosphoserine aminotransferase: PSAT1 (106482782).
3) O-Phospho-L-serine <=> L-Serine. O-Phospho-L-serine + H2O <=> L-Serine + Orthophosphate (R00582, EC 3.1.3.3). Catalysed by phosphoserine phosphatase: PSPH (106495353).

[Reaction sequence 48]
1) L-Glutamate <=> 4-Aminobutanoate. L-Glutamate <=> 4-Aminobutanoate + CO2 (R00261, EC 4.1.1.15). Catalysed by glutamate decarboxylase: GAD2 (106490021), GAD1 (106499140).
2) 4-Aminobutanoate <=> Succinate semialdehyde. 4-Aminobutanoate + 2-Oxoglutarate <=> Succinate semialdehyde + L-Glutamate (R01648, EC 2.6.1.19). Catalysed by 4-aminobutyrate aminotransferase / (S)-3-amino-2-methylpropionate transaminase: ABAT (106482619).
3) Succinate semialdehyde <=> Succinate. Succinate semialdehyde + NAD+ + H2O <=> Succinate + NADH + H+ (R00713, EC 1.2.1.24). Catalysed by succinate-semialdehyde dehydrogenase: ALDH5A1 (106483255).

[Reaction sequence 49]
1) Dimethylallyl diphosphate + Isopentenyl diphosphate <=> Geranyl diphosphate. Dimethylallyl diphosphate + Isopentenyl diphosphate <=> Diphosphate + Geranyl diphosphate (R01658, EC 2.5.1.1). Catalysed by farnesyl diphosphate synthase: FDPS (106494333); geranylgeranyl diphosphate synthase, type III: GGPS1 (106486810).
2) Geranyl diphosphate + Isopentenyl diphosphate <=> trans,trans-Farnesyl diphosphate. Geranyl diphosphate + Isopentenyl diphosphate <=> Diphosphate + trans,trans-Farnesyl diphosphate (R02003, EC 2.5.1.10). Catalysed by farnesyl diphosphate synthase: FDPS; geranylgeranyl diphosphate synthase, type III: GGPS1.
3) trans,trans-Farnesyl diphosphate + Isopentenyl diphosphate <=> Geranylgeranyl diphosphate. trans,trans-Farnesyl diphosphate + Isopentenyl diphosphate <=> Diphosphate + Geranylgeranyl diphosphate (R02061, EC 2.5.1.29). Catalysed by geranylgeranyl diphosphate synthase, type III: GGPS1.

[Reaction sequence 50]
1) 1D-myo-Inositol 1,3,4-trisphosphate <=> 1D-myo-Inositol 1,3,4,6-tetrakisphosphate. ATP + 1D-myo-Inositol 1,3,4-trisphosphate <=> ADP + 1D-myo-Inositol 1,3,4,6-tetrakisphosphate (R03429, EC 2.7.1.159). Catalysed by inositol-1,3,4-trisphosphate 5/6-kinase / inositol-tetrakisphosphate 1-kinase: ITPK1 (106483074).
2) 1D-myo-Inositol 1,3,4,6-tetrakisphosphate <=> 1D-myo-Inositol 1,3,4,5,6-pentakisphosphate. ATP + 1D-myo-Inositol 1,3,4,6-tetrakisphosphate <=> ADP + 1D-myo-Inositol 1,3,4,5,6-pentakisphosphate (R03478, EC 2.7.1.140). Catalysed by inositol-polyphosphate multikinase: IPMK (106498578).
3) 1D-myo-Inositol 1,3,4,5,6-pentakisphosphate <=> Phytic acid. Phytic acid + ADP <=> 1D-myo-Inositol 1,3,4,5,6-pentakisphosphate + ATP (R05202, EC 2.7.1.158). Catalysed by inositol-pentakisphosphate 2-kinase: IPPK (106486648).

[Reaction sequence 51]
1) (Gal)2 (GlcA)1 (Xyl)1 (Ser)1 <=> (Gal)2 (GalNAc)1 (GlcA)1 (Xyl)1 (Ser)1. UDP-N-acetyl-D-galactosamine + G00157 <=> UDP + G00158 (R05929, EC 2.4.1.174). Catalysed by chondroitin sulfate N-acetylgalactosaminyltransferase 1/2: CSGALNACT1 (106484360), CSGALNACT2 (106498950).
2) (Gal)2 (GalNAc)1 (GlcA)1 (Xyl)1 (Ser)1 <=> (Gal)2 (GalNAc)1 (GlcA)2 (Xyl)1 (Ser)1. UDP-D-glucuronate + G00158 <=> UDP + G00159 (R05931, EC 2.4.1.226). Catalysed by chondroitin polymerizing factor: CHPF (106499326); chondroitin polymerizing factor 2: CHPF2 (106484437); chondroitin sulfate synthase: CHSY3 (106495060), CHSY1 (106495829).
3) (Gal)2 (GalNAc)1 (GlcA)2 (Xyl)1 (Ser)1 <=> (Gal)2 (GalNAc)2 (GlcA)2 (Xyl)1 (Ser)1. UDP-N-acetyl-D-galactosamine + G00159 <=> UDP + G00160 (R05932, EC 2.4.1.175). Catalysed by chondroitin polymerizing factor: CHPF; chondroitin sulfate synthase: CHSY3, CHSY1.

[Reaction sequence 52]
1) (Gal)2 (GlcA)1 (Xyl)1 (Ser)1 <=> (Gal)2 (GlcA)1 (GlcNAc)1 (Xyl)1 (Ser)1. UDP-N-acetyl-D-glucosamine + G00157 <=> UDP + G00162 (R05930, EC 2.4.1.223). Catalysed by alpha-1,4-N-acetylglucosaminyltransferase EXTL2: EXTL2 (106499747); alpha-1,4-N-acetylglucosaminyltransferase EXTL3: EXTL3 (106488030).
2) (Gal)2 (GlcA)1 (GlcNAc)1 (Xyl)1 (Ser)1 <=> (Gal)2 (GlcA)2 (GlcNAc)1 (Xyl)1 (Ser)1. UDP-D-glucuronate + G00162 <=> UDP + G00163 (R05935, EC 2.4.1.225). Catalysed by glucuronyl/N-acetylglucosaminyl transferase EXT1: 106485009, EXT1 (106496271), 106499622; glucuronyl/N-acetylglucosaminyl transferase EXT2: EXT2 (106498294).
3) (Gal)2 (GlcA)2 (GlcNAc)1 (Xyl)1 (Ser)1 <=> (Gal)2 (GlcA)2 (GlcNAc)2 (Xyl)1 (Ser)1. UDP-N-acetyl-D-glucosamine + G00163 <=> UDP + G00164 (R05936, EC 2.4.1.224). Catalysed by alpha-1,4-N-acetylglucosaminyltransferase EXTL3: EXTL3.

[Reaction sequence 53]
1) L-Arginine <=> Guanidinoacetate. L-Arginine + Glycine <=> L-Ornithine + Guanidinoacetate (R00565, EC 2.1.4.1). Catalysed by glycine amidinotransferase: GATM (106496407).
2) Guanidinoacetate <=> Creatine. S-Adenosyl-L-methionine + Guanidinoacetate <=> S-Adenosyl-L-homocysteine + Creatine (R01883, EC 2.1.1.2). Catalysed by guanidinoacetate N-methyltransferase: GAMT (106486552).
3) Creatine <=> Phosphocreatine. ATP + Creatine <=> ADP + Phosphocreatine (R01881, EC 2.7.3.2). Catalysed by creatine kinase: CKB (106482981), 106489813, 106494094; creatine kinase M-type: CKM (106492210).
4) Phosphocreatine <=> Creatinine. Phosphocreatine <=> Creatinine + Orthophosphate (R07420). Non-enzymatic.

[Reaction sequence 54]
1) L-Glutamate <=> L-Glutamyl 5-phosphate. ATP + L-Glutamate <=> ADP + L-Glutamyl 5-phosphate (R00239, EC 2.7.2.11). Catalysed by delta-1-pyrroline-5-carboxylate synthetase: ALDH18A1 (106485813).
2) L-Glutamyl 5-phosphate <=> L-Glutamate 5-semialdehyde. L-Glutamate 5-semialdehyde + Orthophosphate + NADP+ <=> L-Glutamyl 5-phosphate + NADPH + H+ (R03313, EC 1.2.1.41). Catalysed by delta-1-pyrroline-5-carboxylate synthetase: ALDH18A1.
3) L-Glutamate 5-semialdehyde <=> (S)-1-Pyrroline-5-carboxylate. L-Glutamate 5-semialdehyde <=> (S)-1-Pyrroline-5-carboxylate + H2O (R03314). Non-enzymatic.
4) (S)-1-Pyrroline-5-carboxylate <=> L-Proline. Reaction R01251 (PYCR1, PYCRL), as in step 3 of reaction sequence 45.

[Reaction sequence 55]
1) Triacylglycerol <=> 1,2-Diacyl-sn-glycerol. Triacylglycerol + H2O <=> 1,2-Diacyl-sn-glycerol + Fatty acid (R02250, EC 3.1.1.3). Catalysed by bile salt-stimulated lipase: CEL (106483759); pancreatic triacylglycerol lipase: 106489494; pancreatic lipase-related protein 3: 106489482, 106489483; patatin-like phospholipase domain-containing protein 2: 106488311, PNPLA2 (106490004); hepatic triacylglycerol lipase: LIPC (106496384); endothelial lipase: LIPG (106496328).
2) 1,2-Diacyl-sn-glycerol <=> 1-Acylglycerol. 1,2-Diacyl-sn-glycerol + H2O <=> 1-Acylglycerol + Fatty acid (R02687, EC 3.1.1.3). Catalysed by bile salt-stimulated lipase: CEL; pancreatic triacylglycerol lipase: 106489494; pancreatic lipase-related protein 3: 106489482, 106489483; patatin-like phospholipase domain-containing protein 2: 106488311, PNPLA2; hepatic triacylglycerol lipase: LIPC; endothelial lipase: LIPG.
3) 1-Acylglycerol <=> Glycerol. 1-Acylglycerol + H2O <=> Glycerol + Fatty acid (R01351, EC 3.1.1.23). Catalysed by acylglycerol lipase: MGLL (106492186).

[Reaction sequence 56]
1) Propanoyl-CoA <=> (S)-Methylmalonyl-CoA. ATP + Propanoyl-CoA + HCO3- <=> ADP + Orthophosphate + (S)-Methylmalonyl-CoA (R01859, EC 6.4.1.3). Catalysed by propionyl-CoA carboxylase alpha subunit: PCCA (106494036); propionyl-CoA carboxylase beta subunit: PCCB (106485693).
2) (S)-Methylmalonyl-CoA <=> (R)-Methylmalonyl-CoA. (R)-Methylmalonyl-CoA <=> (S)-Methylmalonyl-CoA (R02765, EC 5.1.99.1). Catalysed by methylmalonyl-CoA/ethylmalonyl-CoA epimerase: MCEE (106496377).
3) (R)-Methylmalonyl-CoA <=> Succinyl-CoA (R00833, EC 5.4.99.2). Catalysed by methylmalonyl-CoA mutase: MUT (106489188).

[Reaction sequence 57]
1) Lactosylceramide <=> GM3. CMP-N-acetylneuraminate + Lactosylceramide <=> CMP + GM3 (R05937, EC 2.4.3.9). Catalysed by lactosylceramide alpha-2,3-sialyltransferase (sialyltransferase 9): ST3GAL5 (106488111).
2) GM3 <=> GD3. CMP-N-acetylneuraminate + GM3 <=> CMP + GD3 (R05940, EC 2.4.3.8). Catalysed by alpha-N-acetylneuraminate alpha-2,8-sialyltransferase (sialyltransferase 8A): ST8SIA1 (106488295).
3) GD3 <=> GT3. CMP-N-acetylneuraminate + GD3 <=> CMP + GT3 (R05947, EC 2.4.3.8). Catalysed by alpha-N-acetyl-neuraminate alpha-2,8-sialyltransferase (sialyltransferase 8E): ST8SIA5 (106495141); alpha-N-acetylneuraminate alpha-2,8-sialyltransferase (sialyltransferase 8A): ST8SIA1.

[Reaction sequence 58]
1) Choline <=> Choline phosphate. ATP + Choline <=> ADP + Choline phosphate (R01021, EC 2.7.1.32). Catalysed by choline/ethanolamine kinase: 106483980, CHKA (106494857).
2) Choline phosphate <=> CDP-choline. CTP + Choline phosphate <=> Diphosphate + CDP-choline (R01890, EC 2.7.7.15). Catalysed by choline-phosphate cytidylyltransferase: PCYT1B (106491170), PCYT1A (106498236).
3) CDP-choline <=> Phosphatidylcholine. CDP-choline + 1,2-Diacyl-sn-glycerol <=> CMP + Phosphatidylcholine (R01321, EC 2.7.8.2). Catalysed by diacylglycerol cholinephosphotransferase: CHPT1 (106488652); choline/ethanolamine phosphotransferase: CEPT1 (106485642).

[Reaction sequence 59]
1) Phosphatidylethanolamine <=> Phosphatidyl-N-methylethanolamine. S-Adenosyl-L-methionine + Phosphatidylethanolamine <=> S-Adenosyl-L-homocysteine + Phosphatidyl-N-methylethanolamine (R02056, EC 2.1.1.17). Catalysed by phosphatidylethanolamine/phosphatidyl-N-methylethanolamine N-methyltransferase: PEMT (106487305), 106500318.
2) Phosphatidyl-N-methylethanolamine <=> Phosphatidyl-N-dimethylethanolamine. S-Adenosyl-L-methionine + Phosphatidyl-N-methylethanolamine <=> S-Adenosyl-L-homocysteine + Phosphatidyl-N-dimethylethanolamine (R03424, EC 2.1.1.71). Catalysed by phosphatidylethanolamine/phosphatidyl-N-methylethanolamine N-methyltransferase: PEMT, 106500318.
3) Phosphatidyl-N-dimethylethanolamine <=> Phosphatidylcholine. S-Adenosyl-L-methionine + Phosphatidyl-N-dimethylethanolamine <=> S-Adenosyl-L-homocysteine + Phosphatidylcholine (R01320, EC 2.1.1.71). Catalysed by phosphatidylethanolamine/phosphatidyl-N-methylethanolamine N-methyltransferase: PEMT, 106500318.

[Reaction sequence 60]
1) Ethanolamine <=> Ethanolamine phosphate. ATP + Ethanolamine <=> ADP + Ethanolamine phosphate (R01468, EC 2.7.1.82). Catalysed by ethanolamine kinase: ETNK2 (106484868), ETNK1 (106488938); choline/ethanolamine kinase: 106483980, CHKA.
2) Ethanolamine phosphate <=> CDP-ethanolamine. CTP + Ethanolamine phosphate <=> Diphosphate + CDP-ethanolamine (R02038, EC 2.7.7.14). Catalysed by ethanolamine-phosphate cytidylyltransferase: PCYT2 (106487137).
3) CDP-ethanolamine <=> Phosphatidylethanolamine. CDP-ethanolamine + 1,2-Diacyl-sn-glycerol <=> CMP + Phosphatidylethanolamine (R02057, EC 2.7.8.1). Catalysed by ethanolaminephosphotransferase: SELENOI (106489418), 106494473; choline/ethanolamine phosphotransferase: CEPT1.

[Reaction sequence 61 (genes listed for only part of it)]
1) D-Glucose 1-phosphate <=> UDP-glucose. Reaction R00289 (UGP2), as in step 1 of reaction sequence 15.
2) UDP-glucose <=> Amylose. UDP-glucose + Amylose <=> UDP + Amylose (R00292, EC 2.4.1.11). Catalysed by glycogen synthase: GYS2 (106488410); glycogenin: GYG1 (106484200), GYG2 (106491336).
3) From the substrate of step 1: D-Glucose 1-phosphate <=> ADP-glucose. Reaction R00948. No gene is listed for this step.
4) ADP-glucose <=> Amylose. Reaction R02421. No gene is listed for this step.
5) Amylose <=> Starch (R02110, EC 2.4.1.18). Catalysed by 1,4-alpha-glucan branching enzyme: GBE1 (106490591).

[Reaction sequence 62]
1) D-Mannose <=> D-Mannose 6-phosphate. ATP + D-Mannose <=> ADP + D-Mannose 6-phosphate (R01326, EC 2.7.1.1). Catalysed by hexokinase: 106481982, 106486937, HKDC1, 106490251, 106491593.
2) D-Mannose 6-phosphate <=> D-Mannose 1-phosphate (R01818, EC 5.4.2.8). Catalysed by phosphomannomutase: PMM2 (106482618), PMM1 (106488220).
3) D-Mannose 1-phosphate <=> GDP-mannose. GTP + D-Mannose 1-phosphate <=> Diphosphate + GDP-mannose (R00885, EC 2.7.7.13). Catalysed by mannose-1-phosphate guanylyltransferase: GMPPB (106492171), GMPPA (106499088).

[Reaction sequence 63 (genes listed for only part of it)]
1) Putrescine <=> N-Acetylputrescine. Reaction R01156. No gene is listed for this step.
2) N-Acetylputrescine <=> N4-Acetylaminobutanal. N-Acetylputrescine + H2O + Oxygen <=> N4-Acetylaminobutanal + Ammonia + Hydrogen peroxide (R04025, EC 1.4.3.4). Catalysed by monoamine oxidase: MAOB (106483688), 106483689.
3) N4-Acetylaminobutanal <=> 4-Acetamidobutanoate. N4-Acetylaminobutanal + NAD+ + H2O <=> 4-Acetamidobutanoate + NADH + H+ (R05050, EC 1.2.1.3). Catalysed by aldehyde dehydrogenase (NAD+): ALDH2 (106492974), 106496029, 106496042; aldehyde dehydrogenase family 9 member A1: ALDH9A1 (106494013).
4) 4-Acetamidobutanoate <=> 4-Aminobutanoate. Reaction R01987. No gene is listed for this step.

[Reaction sequence 64]
1) N-Acylsphingosine <=> Glucosylceramide. UDP-glucose + N-Acylsphingosine <=> UDP + Glucosylceramide (R01497, EC 2.4.1.80). Catalysed by ceramide glucosyltransferase: UGCG (106485124).
2) Glucosylceramide <=> Lactosylceramide. Glucosylceramide + UDP-alpha-D-galactose <=> Lactosylceramide + UDP (R03354, EC 2.4.1.274). Catalysed by beta-1,4-galactosyltransferase 6: B4GALT6 (106484570); beta-1,4-galactosyltransferase 5: 106484361.

[Reaction sequence 65]
1) L-Glutamate <=> gamma-L-Glutamyl-L-cysteine. ATP + L-Glutamate + L-Cysteine <=> ADP + Orthophosphate + gamma-L-Glutamyl-L-cysteine (R00894, EC 6.3.2.2). Catalysed by glutamate---cysteine ligase catalytic subunit: GCLC (106493252); glutamate---cysteine ligase regulatory subunit: GCLM (106499775).
2) gamma-L-Glutamyl-L-cysteine <=> Glutathione. ATP + gamma-L-Glutamyl-L-cysteine + Glycine <=> ADP + Orthophosphate + Glutathione (R00497, EC 6.3.2.3). Catalysed by glutathione synthase: GSS (106490167).

[Reaction sequence 66]
1) Lactosylceramide <=> Globotriaosylceramide. UDP-D-galactose + Lactosylceramide <=> UDP + Globotriaosylceramide (R05960, EC 2.4.1.228). Catalysed by lactosylceramide 4-alpha-galactosyltransferase: 106488964, 106488984.
2) Globotriaosylceramide <=> Globoside. UDP-N-acetyl-D-galactosamine + Globotriaosylceramide <=> UDP + Globoside (R05962, EC 2.4.1.79). Catalysed by galactosylgalactosylglucosylceramide beta-D-acetylgalactosaminyltransferase: B3GALNT1 (106495105).

[Reaction sequence 67]
1) Lactosylceramide <=> Lc3Cer. UDP-N-acetyl-D-glucosamine + Lactosylceramide <=> UDP + Lc3Cer (R05971, EC 2.4.1.206). Catalysed by beta-1,3-N-acetylglucosaminyltransferase 5: B3GNT5 (106482228), 106490128.
2) Lc3Cer <=> Lc4Cer. UDP-D-galactose + Lc3Cer <=> UDP + Lc4Cer (R06006, EC 2.4.1.86). Catalysed by beta-1,3-galactosyltransferase 5: B3GALT5 (106494902); beta-1,3-galactosyltransferase 1: B3GALT1 (106499290); beta-1,3-galactosyltransferase 2: 106492232, 106492233, B3GALT2 (106499716).

[Reaction sequence 68]
1) Starch <=> D-Glucose 1-phosphate. Starch + Orthophosphate <=> Amylose + D-Glucose 1-phosphate (R02111, EC 2.4.1.1). Catalysed by glycogen phosphorylase: PYGM (106485111), PYGB (106494170), 106496075; glycogen debranching enzyme: AGL (106499569).
2) D-Glucose 1-phosphate <=> D-Glucose 6-phosphate (R08639, EC 5.4.2.2). Catalysed by phosphoglucomutase: PGM1 (106487683).

[Reaction sequence 69]
1) GDP-mannose <=> GDP-4-dehydro-6-deoxy-D-mannose. GDP-mannose <=> GDP-4-dehydro-6-deoxy-D-mannose + H2O (R00888, EC 4.2.1.47). Catalysed by GDPmannose 4,6-dehydratase: GMDS (106484028).

Name of this pathway: Metabolic pathways - Apteryx mantelli mantelli (North Island brown kiwi)
KEGG pathway aam01100
